Lactobacillus crispatus strain UMNLC5 (Tjmoutinho/Lactobacillus): Retinol metabolism
Organism: Lactobacillus crispatus
4 reactions and 2 genes.
The model file names no subsystems; reactions are grouped by the subsystem or pathway that their identifiers have in BiGG, VMH, KEGG or MetaCyc, so a group may be only a fragment of its pathway.

1. Palmitoyl-CoA:retinol O-acyltransferase, EC 2.3.1.76
   Palmitoyl-CoA + Retinol <=> CoA + Retinol palmitate  (cytosol)
   Genes: 47770__SBML_DOTISBML_DOT__peg_._1281

2. Acyl-CoA:retinol O-acyltransferase, EC 2.3.1.76
   Retinol + Acyl-CoA <=> CoA + H+ + Retinyl ester  (cytosol)
   Genes: 47770__SBML_DOTISBML_DOT__peg_._1281

3. Retinol:NAD+ oxidoreductase, EC 1.1.1.1, 1.1.1.105
   NAD + Retinol <=> NADH + H+ + Retinal  (cytosol)
   Genes: 47770__SBML_DOTISBML_DOT__peg_._444

4. Palmitoyl-CoA:retinol O-acyltransferase, EC 2.3.1.76
   Palmitoyl-CoA + 11-cis-Retinol <=> CoA + 11-cis-Retinyl palmitate  (cytosol)
   Genes: 47770__SBML_DOTISBML_DOT__peg_._1281

Genes: 47770__SBML_DOTISBML_DOT__peg_._1281, 47770__SBML_DOTISBML_DOT__peg_._444